Nucleotide interconversion in Erysipelotrichaceae bacterium 5 2 54FAA
Subsystem of AGORA2 Erysipelotrichaceae bacterium 5 2 54FAA, a genome-scale metabolic model of Erysipelotrichaceae bacterium 5 2 54FAA, version 2.01. It holds 59 reactions and 28 genes.

reaction | equation | compartment | EC | gene rule | PMID
Adenylate Kinase | AMP + ATP <=> 2 ADP | cytosol | 2.7.4.3 | 552396.3.peg.2821 | -
Adentylate Kinase (GTP) | AMP + GTP <=> ADP + GDP | cytosol | 2.7.4.10, 2.7.4.4 | 552396.3.peg.2821 | -
Adenylate Cyclase | ATP => 3,5-cyclic AMP(1-) + Diphosphate | cytosol | 4.6.1.1 | 552396.3.peg.308 | -
ADPribose Diphosphatase | ADPribose + H2O => AMP + 2 H+ + alpha-D-Ribose 5-phosphate | cytosol | 3.6.1.13 | 552396.3.peg.998 | -
Adenylosuccinate Synthase | L-aspartate + GTP + IMP => N6-(1,2-Dicarboxyethyl)-AMP + GDP + 2 H+ + phosphate | cytosol | 6.3.4.4 | 552396.3.peg.913 | -
3, 5-Bisphosphate Nucleotidase | H2O + adenosine 3,5-bismonophosphate(4-) => AMP + phosphate | cytosol | 3.1.3.7, 3.1.3.97 | - | -
ATPcytidine 5-Phosphotransferase | ATP + Cytidine => ADP + CMP + H+ | cytosol | 2.7.1.213, 2.7.1.48 | 552396.3.peg.2544 or 552396.3.peg.736 | -
cytidine kinase (GTP) | Cytidine + GTP => CMP + GDP + H+ | cytosol | 2.7.1.213, 2.7.1.48 | 552396.3.peg.2544 or 552396.3.peg.736 | -
Cytidylate Kinase (CMP) | ATP + CMP <=> ADP + CDP | cytosol | 2.7.4.14, 2.7.4.25 | 552396.3.peg.22 or 552396.3.peg.927 | -
adenylate kinase (CTP) | AMP + CTP <=> ADP + CDP | cytosol | - | 552396.3.peg.2821 | -
Nucleoside-Diphosphate Kinase (ATP:CDP) | ATP + CDP <=> ADP + CTP | cytosol | 2.7.4.6 | 552396.3.peg.2080 | -
ribonucleoside-triphosphate reductase (CTP) | CTP + Reduced thioredoxin => dCTP + H2O + Oxidized thioredoxin | cytosol | 1.17.4.2 | 552396.3.peg.2575 or 552396.3.peg.608 | -
adenylate kinase (dCTP) | AMP + dCTP <=> ADP + dCDP | cytosol | - | 552396.3.peg.2821 | -
Cytidylate Kinase (dCMP) | ATP + dCMP <=> ADP + dCDP | cytosol | 2.7.4.13, 2.7.4.14, 2.7.4.25 | 552396.3.peg.22 or 552396.3.peg.927 | -
Nucleoside-Diphosphate Kinase (ATP:dCDP) | ATP + dCDP <=> ADP + dCTP | cytosol | 2.7.4.6 | 552396.3.peg.2080 | -
Ribonucleoside-Diphosphate Reductase (CDP) | CDP + Reduced thioredoxin => dCDP + H2O + Oxidized thioredoxin | cytosol | 1.17.4.1 | 552396.3.peg.2239 and 552396.3.peg.2240 | -
Deoxyguanylate Kinase (dGMP:ATP) | ATP + dGMP <=> ADP + dGDP | cytosol | 2.7.4.12, 2.7.4.13, 2.7.4.8 | 552396.3.peg.1205 | -
adenylate kinase (dGTP) | AMP + dGTP <=> ADP + dGDP | cytosol | - | 552396.3.peg.2821 | -
Nucleoside-Diphosphate Kinase (ATP:dGDP) | ATP + dGDP <=> ADP + dGTP | cytosol | 2.7.4.6 | 552396.3.peg.2080 | -
Nucleoside triphosphate tripolyhydrolase | dGTP + H2O => Deoxyguanosine + triphosphate(5-) | cytosol | 3.1.5.1 | 552396.3.peg.2233 or 552396.3.peg.89 | -
adenylate kinase (Inorganic triphosphate) | AMP + triphosphate(5-) <=> ADP + Diphosphate | cytosol | 2.7.4.3 | 552396.3.peg.2821 | -
Deoxyuridine Kinase (ATP:Deoxyuridine) | ATP + Deoxyuridine => ADP + dUMP + H+ | cytosol | 2.7.1.145, 2.7.1.21 | 552396.3.peg.39 | -
ATP:dUMP Phosphotransferase | ATP + dUMP <=> ADP + dUDP | cytosol | 3.2.1.18 | 552396.3.peg.811 | -
adenylate kinase (dUTP) | AMP + dUTP <=> ADP + dUDP | cytosol | - | 552396.3.peg.2821 | -
Nucleoside-Diphosphate Kinase (ATP:dUDP) | ATP + dUDP <=> ADP + dUTP | cytosol | 2.7.4.6 | 552396.3.peg.2080 | -
Deoxyuridine Phosphorylase | Deoxyuridine + phosphate <=> 2-Deoxy-D-ribose 1-phosphate + uracil | cytosol | 2.4.2.1, 2.4.2.2, 2.4.2.3, 2.4.2.4 | 552396.3.peg.1551 or 552396.3.peg.2247 or 552396.3.peg.853 | -
IMP Dehydrogenase | H2O + IMP + NAD+ => H+ + NADH + Xanthosine 5-phosphate | cytosol | 1.1.1.205 | 552396.3.peg.575 | -
GMP Synthase | ATP + L-glutamine + H2O + Xanthosine 5-phosphate => AMP + L-glutamate + GMP + 2 H+ + Diphosphate | cytosol | 6.3.5.2 | 552396.3.peg.1975 or 552396.3.peg.2392 | -
Guanylate Kinase (GMP:ATP) | ATP + GMP <=> ADP + GDP | cytosol | 2.7.4.8 | 552396.3.peg.1205 | -
guanylate kinase (GMPdATP) | dATP + GMP <=> dADP + GDP | cytosol | 2.7.4.8 | 552396.3.peg.1205 | -
adenylate kinase (dATP) | AMP + dATP <=> ADP + dADP | cytosol | - | 552396.3.peg.2821 | -
Nucleoside-Diphosphate Kinase (ATP:dADP) | ATP + dADP <=> ADP + dATP | cytosol | 2.7.4.6 | 552396.3.peg.2080 | -
ATP:AMP Phosphotransferase Ec:2.7.4.11 | ATP + dAMP(2-) <=> ADP + dADP | cytosol | 2.7.4.11 | 552396.3.peg.2821 | -
5-Nucleotidase (GMP) | GMP + H2O => Guanosine + phosphate | cytosol | 3.1.3.5 | 552396.3.peg.897 | -
5-Nucleotidase (XMP) | H2O + Xanthosine 5-phosphate => phosphate + xanthosine | cytosol | 3.1.3.5 | 552396.3.peg.897 | -
Purine-Nucleoside Phosphorylase (Xanthosine) | phosphate + xanthosine <=> alpha-D-Ribose 1-phosphate + Xanthine | cytosol | 2.4.2.-, 2.4.2.1 | 552396.3.peg.1551 or 552396.3.peg.2247 | -
Purine-Nucleoside Phosphorylase (Adenosine) | Adenosine + phosphate <=> Adenine + alpha-D-Ribose 1-phosphate | cytosol | 2.4.2.1 | 552396.3.peg.1551 or 552396.3.peg.2247 | -
Nucleoside-Diphosphate Kinase (ATP:GDP) | ATP + GDP <=> ADP + GTP | cytosol | 2.7.4.6 | 552396.3.peg.2080 | -
Nucleoside-Diphosphate Kinase (ATP:UDP) | ATP + UDP <=> ADP + UTP | cytosol | 2.7.4.6 | 552396.3.peg.2080 | -
CTP Synthase (NH3) | ATP + Ammonium + UTP => ADP + CTP + 2 H+ + phosphate | cytosol | 6.3.4.2 | 552396.3.peg.915 | -
UTPcytidine 5-phosphotransferase | Cytidine + UTP => CMP + H+ + UDP | cytosol | 2.7.1.48 | 552396.3.peg.2544 or 552396.3.peg.736 | -
ribonucleoside-triphosphate reductase (UTP) | Reduced thioredoxin + UTP => dUTP + H2O + Oxidized thioredoxin | cytosol | 1.17.4.2 | 552396.3.peg.2575 or 552396.3.peg.608 | -
Uridine triphosphate:AMP phosphotransferase | AMP + UTP <=> ADP + UDP | cytosol | 2.7.4.10 | 552396.3.peg.2821 | -
5-Nucleotidase (dAMP) | dAMP(2-) + H2O => 2-deoxyadenosine + phosphate | cytosol | 3.1.3.5, 3.1.3.89 | 552396.3.peg.897 | -
Deoxyadenosine Deaminase | 2-deoxyadenosine + H2O + H+ => Deoxyinosine + Ammonium | cytosol | 3.5.4.4 | 552396.3.peg.1256 | -
5-Nucleotidase (AMP) | AMP + H2O => Adenosine + phosphate | cytosol | 3.1.3.5 | 552396.3.peg.897 | -
5-Nucleotidase (dGMP) | dGMP + H2O => Deoxyguanosine + phosphate | cytosol | 3.1.3.5, 3.1.3.89 | 552396.3.peg.897 | -
Ribonucleoside-Diphosphate Reductase (ADP) | ADP + Reduced thioredoxin => dADP + H2O + Oxidized thioredoxin | cytosol | 1.17.4.1 | 552396.3.peg.2239 and 552396.3.peg.2240 | -
Ribonucleoside-Diphosphate Reductase (GDP) | GDP + Reduced thioredoxin => dGDP + H2O + Oxidized thioredoxin | cytosol | 1.17.4.1 | 552396.3.peg.2239 and 552396.3.peg.2240 | -
Ribonucleoside-Diphosphate Reductase (UDP) | Reduced thioredoxin + UDP => dUDP + H2O + Oxidized thioredoxin | cytosol | 1.17.4.1 | 552396.3.peg.2239 and 552396.3.peg.2240 | -
ribonucleoside-triphosphate reductase (ATP) | ATP + Reduced thioredoxin => dATP + H2O + Oxidized thioredoxin | cytosol | 1.17.4.2 | 552396.3.peg.2575 or 552396.3.peg.608 | -
ribonucleoside-triphosphate reductase (GTP) | GTP + Reduced thioredoxin => dGTP + H2O + Oxidized thioredoxin | cytosol | 1.17.4.2 | 552396.3.peg.2575 or 552396.3.peg.608 | -
Thymidine Kinase (ATP:Thymidine) | ATP + Thymidine => ADP + dTMP + H+ | cytosol | 2.7.1.145, 2.7.1.21 | 552396.3.peg.39 | -
DTMP Kinase | ATP + dTMP => ADP + dTDP | cytosol | 2.7.4.12, 2.7.4.13, 2.7.4.9 | 552396.3.peg.259 | -
adenylate kinase (dTTP) | AMP + dTTP <=> ADP + dTDP | cytosol | - | 552396.3.peg.2821 | -
Nucleoside-Diphosphate Kinase (ATP:dTDP) | ATP + dTDP <=> ADP + dTTP | cytosol | 2.7.4.6 | 552396.3.peg.2080 | -
UMP Kinase | ATP + UMP <=> ADP + UDP | cytosol | 2.7.4.14, 2.7.4.22, 2.7.4.4 | 552396.3.peg.811 | -
ITPcytidine 5-phosphotransferase | Cytidine + ITP(3-) => CMP + H+ + IDP(3-) | cytosol | 2.7.4.14 | 552396.3.peg.22 or 552396.3.peg.927 | -
Nucleoside-Diphosphate Kinase (ATP:IDP) | ATP + IDP(3-) <=> ADP + ITP(3-) | cytosol | 2.7.4.6 | 552396.3.peg.2080 | -

Genes: 552396.3.peg.2821, 552396.3.peg.308, 552396.3.peg.998, 552396.3.peg.913, 552396.3.peg.915, 552396.3.peg.2544, 552396.3.peg.736, 552396.3.peg.22, 552396.3.peg.927, 552396.3.peg.1256, 552396.3.peg.1205, 552396.3.peg.259, 552396.3.peg.39, 552396.3.peg.1551, 552396.3.peg.2247, 552396.3.peg.853, 552396.3.peg.1975, 552396.3.peg.2392, 552396.3.peg.575, 552396.3.peg.2080, 552396.3.peg.897, 552396.3.peg.2233, 552396.3.peg.89, 552396.3.peg.2239, 552396.3.peg.2240, 552396.3.peg.2575, 552396.3.peg.608, 552396.3.peg.811